De Novo Triacylglycerol Biosynthesis TG(14:0/18:0/20:5(5Z,8Z,11Z,14Z,17Z)) (SMP0088064, PW089083)

Organism: Rattus norvegicus
Category: Metabolic

Summary
A triglyceride (TG, triacylglycerol, TAG, or triacylglyceride) is an ester derived from glycerol and three fatty acids. Triglycerides are the main constituents of body fat in humans and other animals, as well as vegetable fat. They are also present in the blood to enable the bidirectional transference of adipose fat and blood glucose from the liver, and are a major component of human skin oils (Wikipedia). De novo biosynthesis of triglycerides is also known as the phosphatidic acid pathway, and it is mainly associated with the liver and adipose tissue. All membrane-localized enzymes are coloured dark green in the image. First, dihydroxyacetone phosphate (or glycerone phosphate) from glycolysis is used by the cytosolic enzyme glycerol-3-phosphate dehydrogenase [NAD(+)] to synthesize sn-glycerol 3-phosphate. Second, the mitochondrial outer membrane enzyme glycerol-3-phosphate acyltransferase esterifies an acyl-group to the sn-1 position of sn-glycerol 3-phosphate to form 1-acyl-sn-glycerol 3-phosphate (lysophosphatidic acid or LPA). The next three steps are localized to the endoplasmic reticulum membrane. The enzyme 1-acyl-sn-glycerol-3-phosphate acyltransferase converts LPA into phosphatidic acid (1,2-diacyl-sn-glycerol 3-phosphate) by esterifying an acyl-group to the sn-2 position of the glycerol backbone. Next, magnesium-dependent phosphatidate phosphatase catalyzes the conversion of phosphatidic acid into diacylglycerol. Last, the enzyme diacylglycerol O-acyltransferase synthesizes triacylglycerol from diacylglycerol and a fatty acyl-CoA.

Proteins
Glycerol-3-phosphate dehydrogenase [NAD(+)] (Gpd1l, D3ZAP9); Glycerol-3-phosphate acyltransferase 2, mitochondrial (Gpat2, D3ZI76); 1-acylglycerol-3-phosphate O-acyltransferase 1; Lipin 2; Diacylglycerol O-acyltransferase 1 (Dgat1, Q9ERM3)

Metabolites
Coenzyme A; DG(14:0/18:0/0:0); Dihydroxyacetone phosphate; Eicosapentaenoyl-CoA; Glycerol 3-phosphate; Hydrogen Ion; LPA(14:0/0:0); NAD; NADH; PA(14:0/18:0); Phosphate; Stearoyl-CoA; TG(14:0/18:0/20:5(5Z,8Z,11Z,14Z,17Z)); Tetradecanoyl-CoA; Water

Reactions
1. NADH + Dihydroxyacetone phosphate + Hydrogen Ion => NAD + Glycerol 3-phosphate; catalyst: Glycerol-3-phosphate dehydrogenase [NAD(+)], cytoplasmic (Gpd1l)
2. Tetradecanoyl-CoA + Glycerol 3-phosphate => Coenzyme A + LPA(14:0/0:0); catalyst: Glycerol-3-phosphate acyltransferase 2, mitochondrial (Gpat2)
3. Transport: LPA(14:0/0:0) [Mitochondrial Outer Membrane] => LPA(14:0/0:0) [Endoplasmic Reticulum Membrane]
4. Stearoyl-CoA + LPA(14:0/0:0) => Coenzyme A + PA(14:0/18:0); catalyst: 1-acylglycerol-3-phosphate O-acyltransferase 1
5. Water + PA(14:0/18:0) => DG(14:0/18:0/0:0) + Phosphate; catalyst: Lipin 2
6. Eicosapentaenoyl-CoA + DG(14:0/18:0/0:0) => Coenzyme A + TG(14:0/18:0/20:5(5Z,8Z,11Z,14Z,17Z)); catalyst: Diacylglycerol O-acyltransferase (Dgat1)

Linked pathways
Glycolysis via Dihydroxyacetone phosphate